One subsystem of SRR9220115.asm1 (Gibbons-Lab/2021_microbiome_course_data), a genome-scale metabolic model of an organism or community that the file does not name: 7 reactions and 6 genes.
The model file names no subsystems; reactions are grouped by the subsystem or pathway that their identifiers have in BiGG, VMH, KEGG or MetaCyc, so a group may be only a fragment of its pathway.

- ATP + Coenzyme A + Hexadecanoate (n-C16:0) => AMP + Palmitoyl-CoA (n-C16:0CoA) + Diphosphate in the cytosol. Fatty acid  CoA ligase  hexadecanoate (EC 6.2.1.3), encoded by k141_104_3 or k141_16_17 or k141_202_22 or k141_63_113 or k141_63_7.
- ATP + Coenzyme A + Hexadecenoate (n-C16:1) => AMP + Hexadecenoyl-CoA (n-C16:1CoA) + Diphosphate in the cytosol. Fatty acid  CoA ligase  hexadecenoate, encoded by k141_104_3 or k141_16_17 or k141_202_22 or k141_63_113 or k141_63_7.
- ATP + Coenzyme A + Octadecanoate (n-C18:0) => AMP + Diphosphate + Stearoyl-CoA (n-C18:0CoA) in the cytosol. Fatty acid  CoA ligase  octadecanoate (EC 6.2.1.3), encoded by k141_104_3 or k141_16_17 or k141_202_22 or k141_63_113.
- ATP + Coenzyme A + Octadecenoate (n-C18:1) => AMP + Octadecenoyl-CoA (n-C18:1CoA) + Diphosphate in the cytosol. Fatty acid  CoA ligase  octadecenoate, encoded by k141_104_3 or k141_16_17 or k141_202_22 or k141_249_9 or k141_63_113 or k141_63_7.
- ATP + Coenzyme A + Vaccenic acid => AMP + Diphosphate + Vaccenyl coenzyme A in the cytosol. Fatty-acid--CoA ligase, encoded by k141_63_113.
- ATP + Coenzyme A + Linoleic acid (all cis C18:2) n-6 => AMP + Linoleic coenzyme A + Diphosphate in the cytosol. Linoleic acid:CoA ligase (AMP-forming) (EC 6.2.1.3), encoded by k141_104_3 or k141_16_17 or k141_202_22 or k141_63_113.
- ATP + Coenzyme A + Octanoate (n-C8:0) => AMP + Octanoyl-CoA (n-C8:0CoA) + Diphosphate in the cytosol. Fatty-acid--CoA ligase (octanoate) (EC 6.2.1.3), encoded by k141_104_3 or k141_16_17 or k141_202_22 or k141_63_113.

Subsystem: Fatty acid activation